AGORA2 Porphyromonas gingivalis ATCC 33277: Nucleotide salvage pathway
Organism: Porphyromonas gingivalis ATCC 33277
3 reactions and 3 genes.
Reactions are grouped by the subsystem they have in other AGORA2 strains.

1. Guanine Phosphoribosyltransferase (GUAPRT), EC 2.4.2.22, 2.4.2.7, 2.4.2.8
   Guanine + 5-Phospho-alpha-D-ribose 1-diphosphate → GMP + Diphosphate  (cytoplasm)
   Genes: CF001_RS14160

2. Hypoxanthine Phosphoribosyltransferase (Hypoxanthine) (HXPRT), EC 2.4.2.8
   Hypoxanthine + 5-Phospho-alpha-D-ribose 1-diphosphate → IMP + Diphosphate  (cytoplasm)
   Genes: CF001_RS14160

3. uracil phosphoribosyltransferase (UPPRT), EC 2.4.2.9
   5-Phospho-alpha-D-ribose 1-diphosphate + uracil → Diphosphate + UMP  (cytoplasm)
   Genes: unknown gene and (CF001_RS13975 or upp [WP_004585294.1])

Genes: CF001_RS14160, CF001_RS13975, upp